Toluene degradation in Myxococcus xanthus (strain DK 1622)
Subsystem of Path2Models BMID000000140860, a genome-scale metabolic model of Myxococcus xanthus (strain DK 1622). It holds 5 reactions and 8 genes.
The model assigns no subsystems; reactions are grouped by the KEGG pathway of their KEGG reaction, so a group may be only a fragment of its pathway. Arrows are two-way because the pipeline did not curate directions.

1. dienelactone hydrolase (MNXR58015_i), EC 3.1.1.45
   H2O + 3-Chloro-2-methyldienelactone <=> H(+) + 3-chloro-2-methyl-maleylacetate  (intracellular)
   Genes: MXAN_RS33335 [MXAN_6883]

2. dienelactone hydrolase (MNXR10797_i), EC 3.1.1.-, 3.1.1.45
   H2O + 2-chloro-5-methyl-dienelactone <=> H(+) + 2-chloro-5-methyl-maleylacetate  (intracellular)
   Genes: MXAN_RS33335 [MXAN_6883]

3. Toluene,NADPH:oxogen oxidoreductase (3-hydroxylating) (MNXR15357_i), EC 1.14.13.-
   H2O + 3-phenylphenol + NADP(+) <=> H(+) + dioxygen + NADPH + toluene  (intracellular)
   Genes: MXAN_RS27885 [MXAN_5753]

4. toluene,NADH:oxygen oxidoreductase (1,2-hydroxylating) (MNXR7592_i), EC 1.14.12.11
   H(+) + NADH(2-) + dioxygen + toluene <=> toluene-cis-1,2-dihydrodiol + NAD(+)  (intracellular)
   Genes: MXAN_RS13365 [MXAN_2758]

5. R05599 (MNXR16220_i), EC 4.2.1.-
   H2O + (E)-2-benzylidenesuccinyl-CoA(5-) <=> 2-carboxymethyl-3-hydroxyphenylpropionyl-CoA  (intracellular)
   Genes: MetaCyc_GIWU_2675_MONOMER or MetaCyc_GIWU_2689_MONOMER or MetaCyc_GIWU_5551_MONOMER or MetaCyc_GIWU_6551_MONOMER or MetaCyc_GIWU_7094_MONOMER